One subsystem of Lactobacillus plantarum strain RI-510 (Tjmoutinho/Lactobacillus), a genome-scale metabolic model of Lactiplantibacillus plantarum: 104 reactions and 114 genes.
The model file names no subsystems; reactions are grouped by the subsystem or pathway that their identifiers have in BiGG, VMH, KEGG or MetaCyc, so a group may be only a fragment of its pathway.

reaction | equation | compartment | EC | gene rule | PMID
hydrogenase (ubiquinone-8: 2 protons) | 2 H+ [cytosol] + H2 [cytosol] + Ubiquinone-8 [cytosol] => 2 H+ [extracellular] + Ubiquinol-8 [cytosol] | several | 1.18.99.1 | 1590_._373_._peg_._3079 | -
L-methionine R-oxide transport via ABC system | H2O [cytosol] + ATP [cytosol] + L-methionine R-oxide [extracellular] => ADP [cytosol] + Phosphate [cytosol] + H+ [cytosol] + L-methionine R-oxide [cytosol] | several | - | (1590_._373_._peg_._1426 or 1590_._373_._peg_._1747 or 1590_._373_._peg_._3250) and (1590_._373_._peg_._1427 or 1590_._373_._peg_._1745 or 1590_._373_._peg_._3251) | -
Lead (Pb+2) ABC transporter | H2O [cytosol] + ATP [cytosol] + Pb [cytosol] => ADP [cytosol] + Phosphate [cytosol] + H+ [cytosol] + Pb [extracellular] | several | - | 1590_._373_._peg_._2409 or 1590_._373_._peg_._2437 or 1590_._373_._peg_._95 | -
glycine transport in/out via proton symport | Glycine [extracellular] + H+ [extracellular] <=> Glycine [cytosol] + H+ [cytosol] | several | 2.A.3.1.- | 1590_._373_._peg_._1829 or 1590_._373_._peg_._2183 or 1590_._373_._peg_._2429 | -
oligopeptide-transporting ATPase | H2O [cytosol] + ATP [cytosol] + L-alanylglycine [extracellular] => ADP [cytosol] + Phosphate [cytosol] + H+ [cytosol] + L-alanylglycine [cytosol] | several | 3.6.3.23, 3.A.1.5.- | 1590_._373_._peg_._2770 or 1590_._373_._peg_._2768 or 1590_._373_._peg_._2769 or (1590_._373_._peg_._1451 or 1590_._373_._peg_._1572 or 1590_._373_._peg_._2766 or 1590_._373_._peg_._788 or 1590_._373_._peg_._834 or 1590_._373_._peg_._835 or 1590_._373_._peg_._972) | -
Dipeptide transport via ABC system (ala-thr) | H2O [cytosol] + ATP [cytosol] + ala-L-Thr-L [extracellular] => ADP [cytosol] + Phosphate [cytosol] + H+ [cytosol] + ala-L-Thr-L [cytosol] | several | 3.A.1.5.- | 1590_._373_._peg_._2770 or 1590_._373_._peg_._2768 or 1590_._373_._peg_._2769 or (1590_._373_._peg_._1451 or 1590_._373_._peg_._1572 or 1590_._373_._peg_._2766 or 1590_._373_._peg_._788 or 1590_._373_._peg_._834 or 1590_._373_._peg_._835 or 1590_._373_._peg_._972) | -
Dipeptide transport via ABC system (ala-glu) | H2O [cytosol] + ATP [cytosol] + ala-L-glu-L [extracellular] => ADP [cytosol] + Phosphate [cytosol] + H+ [cytosol] + ala-L-glu-L [cytosol] | several | 3.A.1.5.- | 1590_._373_._peg_._2770 or 1590_._373_._peg_._2768 or 1590_._373_._peg_._2769 or (1590_._373_._peg_._1451 or 1590_._373_._peg_._1572 or 1590_._373_._peg_._2766 or 1590_._373_._peg_._788 or 1590_._373_._peg_._834 or 1590_._373_._peg_._835 or 1590_._373_._peg_._972) | -
salicin transport via PEP:Pyr PTS | Phosphoenolpyruvate [cytosol] + Salicin [extracellular] <=> Pyruvate [cytosol] + Salicin-6P [cytosol] | several | - | (1590_._373_._peg_._1466 or 1590_._373_._peg_._1479 or 1590_._373_._peg_._2034 or 1590_._373_._peg_._2053) and (1590_._373_._peg_._1466 or 1590_._373_._peg_._1479 or 1590_._373_._peg_._2034 or 1590_._373_._peg_._2053) and (1590_._373_._peg_._1466 or 1590_._373_._peg_._1479 or 1590_._373_._peg_._2034 or 1590_._373_._peg_._2053 or 1590_._373_._peg_._2608) and 1590_._373_._peg_._2776 | -
D-glucosamine transport via PEP:Pyr PTS | Phosphoenolpyruvate [cytosol] + GLUM [extracellular] <=> Pyruvate [cytosol] + D-Glucosamine phosphate [cytosol] | several | - | 1590_._373_._peg_._2776 | -
D-fructose transport via PEP:Pyr PTS | Phosphoenolpyruvate [cytosol] + D-Fructose [extracellular] <=> Pyruvate [cytosol] + D-fructose-1-phosphate [cytosol] | several | - | (1590_._373_._peg_._1475 or 1590_._373_._peg_._2498 or 1590_._373_._peg_._324) and (1590_._373_._peg_._1475 or 1590_._373_._peg_._2498 or 1590_._373_._peg_._324) and (1590_._373_._peg_._2498 or 1590_._373_._peg_._324) and 1590_._373_._peg_._2776 | -
mannitol transport via PEP:Pyr PTS | Phosphoenolpyruvate [cytosol] + D-Mannitol [extracellular] <=> Pyruvate [cytosol] + D-mannitol-1-phosphate [cytosol] | several | - | 1590_._373_._peg_._2776 and 1590_._373_._peg_._861 and 1590_._373_._peg_._861 and 1590_._373_._peg_._863 | -
maltose transport via PEP:Pyr PTS | Phosphoenolpyruvate [cytosol] + Maltose [extracellular] <=> Pyruvate [cytosol] + maltose-6-phosphate [cytosol] | several | - | 1590_._373_._peg_._2776 | -
sucrose transport via PEP:Pyr PTS | Phosphoenolpyruvate [cytosol] + Sucrose [extracellular] <=> Pyruvate [cytosol] + 6-Phosphosucrose [cytosol] | several | - | (1590_._373_._peg_._2274 or 1590_._373_._peg_._2329) and (1590_._373_._peg_._2274 or 1590_._373_._peg_._2329) and 1590_._373_._peg_._2776 | -
Galactitol transport via PEP:Pyr PTS | Phosphoenolpyruvate [cytosol] + Dulcose [extracellular] <=> Pyruvate [cytosol] + Galactitol 1-phosphate [cytosol] | several | - | 1590_._373_._peg_._1154 and 1590_._373_._peg_._1155 and 1590_._373_._peg_._2776 | -
N-Acetyl-D-glucosamine transport via PEP:Pyr PTS | Phosphoenolpyruvate [cytosol] + N-Acetyl-D-glucosamine [extracellular] <=> Pyruvate [cytosol] + N-Acetyl-D-glucosamine 6-phosphate [cytosol] | several | - | (1590_._373_._peg_._170 or 1590_._373_._peg_._591 or 1590_._373_._peg_._592) and (1590_._373_._peg_._170 or 1590_._373_._peg_._591 or 1590_._373_._peg_._592) and 1590_._373_._peg_._2776 | -
arbutin transport via PEP:Pyr PTS | Phosphoenolpyruvate [cytosol] + Ursin [extracellular] <=> Pyruvate [cytosol] + Arbutin-6P [cytosol] | several | - | (1590_._373_._peg_._1466 or 1590_._373_._peg_._1479 or 1590_._373_._peg_._2034 or 1590_._373_._peg_._2053) and (1590_._373_._peg_._1466 or 1590_._373_._peg_._1479 or 1590_._373_._peg_._2034 or 1590_._373_._peg_._2053) and (1590_._373_._peg_._1466 or 1590_._373_._peg_._1479 or 1590_._373_._peg_._2034 or 1590_._373_._peg_._2053 or 1590_._373_._peg_._2608) and 1590_._373_._peg_._2776 | -
D-sorbitol transport via PEP:Pyr PTS | Phosphoenolpyruvate [cytosol] + Sorbitol [extracellular] <=> Pyruvate [cytosol] + Sorbitol 6-phosphate [cytosol] | several | - | 1590_._373_._peg_._2776 | -
D-mannose transport via PEP:Pyr PTS | Phosphoenolpyruvate [cytosol] + D-Mannose [extracellular] <=> Pyruvate [cytosol] + D-mannose-6-phosphate [cytosol] | several | - | 1590_._373_._peg_._1072 or ((1590_._373_._peg_._1070 or 1590_._373_._peg_._1075 or 1590_._373_._peg_._1076) and (1590_._373_._peg_._1070 or 1590_._373_._peg_._1075 or 1590_._373_._peg_._1076) and 1590_._373_._peg_._1071 and 1590_._373_._peg_._2776) | -
D-glucose transport via PEP:Pyr PTS | D-Glucose [extracellular] + Phosphoenolpyruvate [cytosol] <=> Pyruvate [cytosol] + D-glucose-6-phosphate [cytosol] | several | - | 1590_._373_._peg_._2776 | -
trehalose transport via PEP:Pyr PTS | Phosphoenolpyruvate [cytosol] + TRHL [extracellular] <=> Pyruvate [cytosol] + Trehalose 6-phosphate [cytosol] | several | - | (1590_._373_._peg_._1607 or 1590_._373_._peg_._1608 or 1590_._373_._peg_._2254) and (1590_._373_._peg_._1607 or 1590_._373_._peg_._1608 or 1590_._373_._peg_._2254) and 1590_._373_._peg_._2776 | -
cellobiose transport via PEP:Pyr PTS | Phosphoenolpyruvate [cytosol] + CELB [extracellular] <=> Pyruvate [cytosol] + cellobiose 6-phoshate [cytosol] | several | - | ((1590_._373_._peg_._1170 or 1590_._373_._peg_._1238 or 1590_._373_._peg_._1241 or 1590_._373_._peg_._1591 or 1590_._373_._peg_._1624 or 1590_._373_._peg_._2207 or 1590_._373_._peg_._2609 or 1590_._373_._peg_._2986 or 1590_._373_._peg_._429 or 1590_._373_._peg_._911) and (1590_._373_._peg_._1542 or 1590_._373_._peg_._2607)) or (1590_._373_._peg_._1169 or 1590_._373_._peg_._1543 or 1590_._373_._peg_._2608) | -
Cadmium-translocating P-type ATPase | H2O [cytosol] + ATP [cytosol] + Cd2+ [cytosol] => ADP [cytosol] + Phosphate [cytosol] + H+ [cytosol] + Cd2+ [extracellular] | several | 3.6.3.3, 3.6.3.46, 3.A.3.-.- | 1590_._373_._peg_._2409 or 1590_._373_._peg_._2437 or 1590_._373_._peg_._95 | -
ATP phosphohydrolase (glycerol-3-phosphate-importing) | H2O [cytosol] + ATP [cytosol] + Glycerol-3-phosphate [extracellular] => ADP [cytosol] + Phosphate [cytosol] + H+ [cytosol] + Glycerol-3-phosphate [cytosol] | several | 3.6.3.20, 7.6.2.j | 1590_._373_._peg_._17 or 1590_._373_._peg_._16 | -
H2Ot5 | H2O [cytosol] => H2O [extracellular] | several | - | - | -
Na+/glutamate symport | L-Glutamate [extracellular] + Na+ [extracellular] <=> L-Glutamate [cytosol] + Na+ [cytosol] | several | - | 1590_._373_._peg_._371 | -
oligopeptide-transporting ATPase | H2O [cytosol] + ATP [cytosol] + Cys-Gly [extracellular] => ADP [cytosol] + Phosphate [cytosol] + H+ [cytosol] + Cys-Gly [cytosol] | several | 3.6.3.23, 3.A.1.5.- | 1590_._373_._peg_._2770 or 1590_._373_._peg_._2768 or 1590_._373_._peg_._2769 or (1590_._373_._peg_._1451 or 1590_._373_._peg_._1572 or 1590_._373_._peg_._2766 or 1590_._373_._peg_._788 or 1590_._373_._peg_._834 or 1590_._373_._peg_._835 or 1590_._373_._peg_._972) | -
D-gluconate transport via proton symport, reversible | H+ [extracellular] + GLCN [extracellular] <=> H+ [cytosol] + GLCN [cytosol] | several | - | 1590_._373_._peg_._2670 or 1590_._373_._peg_._2671 | -
Ammonia transport via diffusion | NH3 [extracellular] <=> NH3 [cytosol] | several | - | 1590_._373_._peg_._1285 | -
iron (II) transport via ABC system | H2O [cytosol] + ATP [cytosol] + Fe2+ [extracellular] => ADP [cytosol] + Phosphate [cytosol] + H+ [cytosol] + Fe2+ [cytosol] | several | - | 1590_._373_._peg_._1384 | -
oligopeptide-transporting ATPase | H2O [cytosol] + ATP [cytosol] + Gly-Met [extracellular] => ADP [cytosol] + Phosphate [cytosol] + H+ [cytosol] + Gly-Met [cytosol] | several | 3.6.3.23, 3.A.1.5.- | 1590_._373_._peg_._2770 or 1590_._373_._peg_._2768 or 1590_._373_._peg_._2769 or (1590_._373_._peg_._1451 or 1590_._373_._peg_._1572 or 1590_._373_._peg_._2766 or 1590_._373_._peg_._788 or 1590_._373_._peg_._834 or 1590_._373_._peg_._835 or 1590_._373_._peg_._972) | -
phosphate-transporting ATPase | H2O [cytosol] + ATP [cytosol] + Phosphate [extracellular] <=> ADP [cytosol] + 2 Phosphate [cytosol] + H+ [cytosol] | several | 3.6.3.27, 3.A.1.7.-, 7.3.2.1 | (1590_._373_._peg_._3063 or 1590_._373_._peg_._3064) and (1590_._373_._peg_._3067 or 1590_._373_._peg_._3300) and 1590_._373_._peg_._3065 and 1590_._373_._peg_._3066 | -
nonpolar-amino-acid-transporting ATPase | H2O [cytosol] + ATP [cytosol] + L-Methionine [extracellular] => ADP [cytosol] + Phosphate [cytosol] + L-Methionine [cytosol] + H+ [cytosol] | several | 3.6.3.22 | (1590_._373_._peg_._1426 or 1590_._373_._peg_._1747 or 1590_._373_._peg_._3250) and (1590_._373_._peg_._1427 or 1590_._373_._peg_._1745 or 1590_._373_._peg_._3251) | -
cytochrome oxidase bo3 (ubiquinol-8: 2.5 protons) | 0.5 O2 [cytosol] + 2.5 H+ [cytosol] + Ubiquinol-8 [cytosol] => H2O [cytosol] + 2.5 H+ [extracellular] + Ubiquinone-8 [cytosol] | several | - | 1590_._373_._peg_._3078 and 1590_._373_._peg_._3079 | -
Choline ABC transport | H2O [cytosol] + ATP [cytosol] + Choline sulfate [extracellular] => ADP [cytosol] + Phosphate [cytosol] + H+ [cytosol] + Choline sulfate [cytosol] | several | - | 1590_._373_._peg_._3131 | -
zinc transport via ABC system | H2O [cytosol] + ATP [cytosol] + Zn2+ [extracellular] => ADP [cytosol] + Phosphate [cytosol] + Zn2+ [cytosol] + H+ [cytosol] | several | 3.A.1.15.-, 7.2.2.s | 1590_._373_._peg_._2527 | -
choline transport via ABC system | H2O [cytosol] + ATP [cytosol] + Choline [extracellular] => ADP [cytosol] + Phosphate [cytosol] + H+ [cytosol] + Choline [cytosol] | several | - | 1590_._373_._peg_._3131 | -
oligopeptide-transporting ATPase | H2O [cytosol] + ATP [cytosol] + ala-L-asp-L [extracellular] => ADP [cytosol] + Phosphate [cytosol] + H+ [cytosol] + ala-L-asp-L [cytosol] | several | 3.6.3.23, 3.A.1.5.- | 1590_._373_._peg_._2770 or 1590_._373_._peg_._2768 or 1590_._373_._peg_._2769 or (1590_._373_._peg_._1451 or 1590_._373_._peg_._1572 or 1590_._373_._peg_._2766 or 1590_._373_._peg_._788 or 1590_._373_._peg_._834 or 1590_._373_._peg_._835 or 1590_._373_._peg_._972) | -
Gly-Phe ABC transporters | H2O [cytosol] + ATP [cytosol] + Gly-Phe [extracellular] => ADP [cytosol] + Phosphate [cytosol] + H+ [cytosol] + Gly-Phe [cytosol] | several | 3.A.1.5.- | 1590_._373_._peg_._2770 or 1590_._373_._peg_._2768 or 1590_._373_._peg_._2769 or (1590_._373_._peg_._1451 or 1590_._373_._peg_._1572 or 1590_._373_._peg_._2766 or 1590_._373_._peg_._788 or 1590_._373_._peg_._834 or 1590_._373_._peg_._835 or 1590_._373_._peg_._972) | -
D-serine transport via proton symport | H+ [extracellular] + D-Serine [extracellular] <=> H+ [cytosol] + D-Serine [cytosol] | several | 2.A.3.1.- | 1590_._373_._peg_._1829 or 1590_._373_._peg_._2183 or 1590_._373_._peg_._2429 | -
SERt2 | L-Serine [extracellular] + H+ [extracellular] <=> L-Serine [cytosol] + H+ [cytosol] | several | 2.A.42.-.- | (1590_._373_._peg_._1829 or 1590_._373_._peg_._2183 or 1590_._373_._peg_._2429) or 1590_._373_._peg_._2545 | -
D-xylose transport in via proton symport | H+ [extracellular] + Xylose [extracellular] <=> H+ [cytosol] + Xylose [cytosol] | several | - | 1590_._373_._peg_._1736 or 1590_._373_._peg_._1970 | -
ferrichrome transport via ABC system | H2O [cytosol] + ATP [cytosol] + Ferrichrome [extracellular] => ADP [cytosol] + Phosphate [cytosol] + H+ [cytosol] + Ferrichrome [cytosol] | several | - | 1590_._373_._peg_._939 | -
D-methionine transport via ABC system | H2O [cytosol] + ATP [cytosol] + D-Methionine [extracellular] => ADP [cytosol] + Phosphate [cytosol] + H+ [cytosol] + D-Methionine [cytosol] | several | 7.4.2.j | (1590_._373_._peg_._1426 or 1590_._373_._peg_._1747 or 1590_._373_._peg_._3250) and (1590_._373_._peg_._1427 or 1590_._373_._peg_._1745 or 1590_._373_._peg_._3251) | -
Butyro-betaine ABC transport | H2O [cytosol] + ATP [cytosol] + Butyro-betaine [extracellular] => ADP [cytosol] + Phosphate [cytosol] + H+ [cytosol] + Butyro-betaine [cytosol] | several | - | 1590_._373_._peg_._1268 and 1590_._373_._peg_._1269 and 1590_._373_._peg_._1269 | -
Gly-Cys ABC transporters | H2O [cytosol] + ATP [cytosol] + Gly-Cys [extracellular] => ADP [cytosol] + Phosphate [cytosol] + H+ [cytosol] + Gly-Cys [cytosol] | several | 3.A.1.5.- | 1590_._373_._peg_._2770 or 1590_._373_._peg_._2768 or 1590_._373_._peg_._2769 or (1590_._373_._peg_._1451 or 1590_._373_._peg_._1572 or 1590_._373_._peg_._2766 or 1590_._373_._peg_._788 or 1590_._373_._peg_._834 or 1590_._373_._peg_._835 or 1590_._373_._peg_._972) | -
Xanthine ion-coupled transport | H+ [extracellular] + XAN [extracellular] <=> H+ [cytosol] + XAN [cytosol] | several | 2.A.40.-.- | 1590_._373_._peg_._494 | -
oligopeptide-transporting ATPase | H2O [cytosol] + ATP [cytosol] + Gly-Gln [extracellular] => ADP [cytosol] + Phosphate [cytosol] + H+ [cytosol] + Gly-Gln [cytosol] | several | 3.6.3.23, 3.A.1.5.- | 1590_._373_._peg_._2770 or 1590_._373_._peg_._2768 or 1590_._373_._peg_._2769 or (1590_._373_._peg_._1451 or 1590_._373_._peg_._1572 or 1590_._373_._peg_._2766 or 1590_._373_._peg_._788 or 1590_._373_._peg_._834 or 1590_._373_._peg_._835 or 1590_._373_._peg_._972) | -
allantoin transport in via proton symport | H+ [extracellular] + Allantoin [extracellular] <=> H+ [cytosol] + Allantoin [cytosol] | several | - | 1590_._373_._peg_._2401 | -
riboflavin transport in via proton symport | H+ [extracellular] + Riboflavin [extracellular] <=> H+ [cytosol] + Riboflavin [cytosol] | several | - | 1590_._373_._peg_._1766 | -
D-alanine transport via proton symport | H+ [extracellular] + D-Alanine [extracellular] <=> H+ [cytosol] + D-Alanine [cytosol] | several | 2.A.3.1.- | (1590_._373_._peg_._1829 or 1590_._373_._peg_._2183 or 1590_._373_._peg_._2429) or (1590_._373_._peg_._1829 or 1590_._373_._peg_._2183 or 1590_._373_._peg_._2429) | -
cytosine transport in via proton symport | H+ [extracellular] + Cytosine [extracellular] <=> H+ [cytosol] + Cytosine [cytosol] | several | - | 1590_._373_._peg_._2401 | -
Na+/malate symporter | L-Malate [extracellular] + Na+ [extracellular] <=> L-Malate [cytosol] + Na+ [cytosol] | several | - | 1590_._373_._peg_._2089 or 1590_._373_._peg_._3192 | -
Maltose permease MAL31 | H+ [extracellular] + L-Malate [extracellular] <=> H+ [cytosol] + L-Malate [cytosol] | several | 2.A.56.-.- | 1590_._373_._peg_._2089 or 1590_._373_._peg_._3192 | -
Thiamine transporter | H+ [extracellular] + Thiamin [extracellular] <=> H+ [cytosol] + Thiamin [cytosol] | several | - | 1590_._373_._peg_._2401 | -
L-lactate reversible transport via proton symport | H+ [extracellular] + L-Lactate [extracellular] <=> H+ [cytosol] + L-Lactate [cytosol] | several | - | 1590_._373_._peg_._1825 or 1590_._373_._peg_._1826 | -
L-lysine reversible transport via proton symport | L-Lysine [extracellular] + H+ [extracellular] <=> L-Lysine [cytosol] + H+ [cytosol] | several | - | 1590_._373_._peg_._2159 | -
Glycine betaine transport via ABC system | H2O [cytosol] + ATP [cytosol] + BET [extracellular] => ADP [cytosol] + Phosphate [cytosol] + H+ [cytosol] + BET [cytosol] | several | 3.A.1.12.- | (1590_._373_._peg_._1268 and 1590_._373_._peg_._1269 and 1590_._373_._peg_._1269) or 1590_._373_._peg_._1268 | -
Gly-Try ABC transporters | H2O [cytosol] + ATP [cytosol] + Gly-Tyr [extracellular] => ADP [cytosol] + Phosphate [cytosol] + H+ [cytosol] + Gly-Tyr [cytosol] | several | 3.A.1.5.- | 1590_._373_._peg_._2770 or 1590_._373_._peg_._2768 or 1590_._373_._peg_._2769 or (1590_._373_._peg_._1451 or 1590_._373_._peg_._1572 or 1590_._373_._peg_._2766 or 1590_._373_._peg_._788 or 1590_._373_._peg_._834 or 1590_._373_._peg_._835 or 1590_._373_._peg_._972) | -
ATP phosphohydrolase (ferric-ion-transporting) | H2O [cytosol] + ATP [cytosol] + fe3 [extracellular] => ADP [cytosol] + Phosphate [cytosol] + H+ [cytosol] + fe3 [cytosol] | several | 3.6.3.30, 7.2.2.e | - | -
Proton sodium antiport | H+ [cytosol] + Na+ [extracellular] <=> H+ [extracellular] + Na+ [cytosol] | several | - | (1590_._373_._peg_._378 or 1590_._373_._peg_._402) or (1590_._373_._peg_._1001 or 1590_._373_._peg_._2037 or 1590_._373_._peg_._3047 or 1590_._373_._peg_._522) or (1590_._373_._peg_._1001 or 1590_._373_._peg_._2037 or 1590_._373_._peg_._3047 or 1590_._373_._peg_._522) | -
manganese transport in via proton symport | Mn2+ [extracellular] + H+ [extracellular] => Mn2+ [cytosol] + H+ [cytosol] | several | 2.A.55.-.- | 1590_._373_._peg_._1614 or 1590_._373_._peg_._1925 or 1590_._373_._peg_._571 | -
cobalt transport in/out via permease (no H+) | Co2+ [cytosol] <=> Co2+ [extracellular] | several | - | 1590_._373_._peg_._437 | -
arsenobetaine transport in via ABC system | H2O [cytosol] + ATP [cytosol] + ARSENOBETAINE [extracellular] => ADP [cytosol] + Phosphate [cytosol] + H+ [cytosol] + ARSENOBETAINE [cytosol] | several | - | 1590_._373_._peg_._1268 and 1590_._373_._peg_._1269 and 1590_._373_._peg_._1269 | -
L-methionine S-oxide transport via ABC system | H2O [cytosol] + ATP [cytosol] + L-Methionine S-oxide [extracellular] => ADP [cytosol] + Phosphate [cytosol] + H+ [cytosol] + L-Methionine S-oxide [cytosol] | several | - | (1590_._373_._peg_._1426 or 1590_._373_._peg_._1747 or 1590_._373_._peg_._3250) and (1590_._373_._peg_._1427 or 1590_._373_._peg_._1745 or 1590_._373_._peg_._3251) | -
Transport of a-ketoglutarate, extracellular | 2-Oxoglutarate [extracellular] + H+ [extracellular] <=> 2-Oxoglutarate [cytosol] + H+ [cytosol] | several | 2.A.1.6.- | 1590_._373_._peg_._2089 or 1590_._373_._peg_._3192 | -
Mercury (Hg+2) ABC transporter | H2O [cytosol] + ATP [cytosol] + Hg2+ [cytosol] => ADP [cytosol] + Phosphate [cytosol] + H+ [cytosol] + Hg2+ [extracellular] | several | - | 1590_._373_._peg_._2409 or 1590_._373_._peg_._2437 or 1590_._373_._peg_._95 | -
oligopeptide-transporting ATPase | H2O [cytosol] + ATP [cytosol] + Ala-Leu [extracellular] => ADP [cytosol] + Phosphate [cytosol] + H+ [cytosol] + Ala-Leu [cytosol] | several | 3.6.3.23, 3.A.1.5.- | 1590_._373_._peg_._2770 or 1590_._373_._peg_._2768 or 1590_._373_._peg_._2769 or (1590_._373_._peg_._1451 or 1590_._373_._peg_._1572 or 1590_._373_._peg_._2766 or 1590_._373_._peg_._788 or 1590_._373_._peg_._834 or 1590_._373_._peg_._835 or 1590_._373_._peg_._972) | -
oligopeptide-transporting ATPase | H2O [cytosol] + ATP [cytosol] + gly-asp-L [extracellular] => ADP [cytosol] + Phosphate [cytosol] + H+ [cytosol] + gly-asp-L [cytosol] | several | 3.6.3.23 | 1590_._373_._peg_._2770 or 1590_._373_._peg_._2768 or 1590_._373_._peg_._2769 or (1590_._373_._peg_._1451 or 1590_._373_._peg_._1572 or 1590_._373_._peg_._2766 or 1590_._373_._peg_._788 or 1590_._373_._peg_._834 or 1590_._373_._peg_._835 or 1590_._373_._peg_._972) | -
cytochrome oxidase bd (menaquinol-8: 2 protons) | 0.5 O2 [cytosol] + 2 H+ [cytosol] + Menaquinol 8 [cytosol] => H2O [cytosol] + 2 H+ [extracellular] + Menaquinone 8 [cytosol] | several | - | 1590_._373_._peg_._3079 or 1590_._373_._peg_._3078 | -
Hypoxanthine ion-coupled transport | H+ [extracellular] + HYXN [extracellular] <=> H+ [cytosol] + HYXN [cytosol] | several | - | 1590_._373_._peg_._2962 or 1590_._373_._peg_._492 | -
Crotono-betaine ABC transport | H2O [cytosol] + ATP [cytosol] + crotonobetaine [extracellular] => ADP [cytosol] + Phosphate [cytosol] + H+ [cytosol] + crotonobetaine [cytosol] | several | - | 1590_._373_._peg_._1268 and 1590_._373_._peg_._1269 and 1590_._373_._peg_._1269 | -
Dipeptide transport via ABC system (gly-pro-L) | H2O [cytosol] + ATP [cytosol] + gly-pro-L [extracellular] => ADP [cytosol] + Phosphate [cytosol] + H+ [cytosol] + gly-pro-L [cytosol] | several | 3.A.1.5.- | 1590_._373_._peg_._2770 or 1590_._373_._peg_._2768 or 1590_._373_._peg_._2769 or (1590_._373_._peg_._1451 or 1590_._373_._peg_._1572 or 1590_._373_._peg_._2766 or 1590_._373_._peg_._788 or 1590_._373_._peg_._834 or 1590_._373_._peg_._835 or 1590_._373_._peg_._972) | -
Gly-Leu ABC transporters | H2O [cytosol] + ATP [cytosol] + Gly-Leu [extracellular] => ADP [cytosol] + Phosphate [cytosol] + H+ [cytosol] + Gly-Leu [cytosol] | several | 3.A.1.5.- | 1590_._373_._peg_._2770 or 1590_._373_._peg_._2768 or 1590_._373_._peg_._2769 or (1590_._373_._peg_._1451 or 1590_._373_._peg_._1572 or 1590_._373_._peg_._2766 or 1590_._373_._peg_._788 or 1590_._373_._peg_._834 or 1590_._373_._peg_._835 or 1590_._373_._peg_._972) | -
Biotin ABC transporter | H2O [cytosol] + ATP [cytosol] + BIOT [extracellular] => ADP [cytosol] + Phosphate [cytosol] + H+ [cytosol] + BIOT [cytosol] | several | - | 1590_._373_._peg_._1741 | -
ABC-type manganese permease complex | H2O [cytosol] + ATP [cytosol] + Mn2+ [extracellular] => ADP [cytosol] + Phosphate [cytosol] + Mn2+ [cytosol] + H+ [cytosol] | several | 3.6.3.35, 3.A.1.15.-, 7.2.2.c | 1590_._373_._peg_._2092 and 1590_._373_._peg_._2093 and 1590_._373_._peg_._2094 | -
O2 transport via diffusion | O2 [extracellular] <=> O2 [cytosol] | several | - | - | -
Dipeptide transport via ABC system (gly-glu) | H2O [cytosol] + ATP [cytosol] + gly-glu-L [extracellular] => ADP [cytosol] + Phosphate [cytosol] + H+ [cytosol] + gly-glu-L [cytosol] | several | - | 1590_._373_._peg_._2770 or 1590_._373_._peg_._2768 or 1590_._373_._peg_._2769 or (1590_._373_._peg_._1451 or 1590_._373_._peg_._1572 or 1590_._373_._peg_._2766 or 1590_._373_._peg_._788 or 1590_._373_._peg_._834 or 1590_._373_._peg_._835 or 1590_._373_._peg_._972) | -
oligopeptide-transporting ATPase | H2O [cytosol] + ATP [cytosol] + Ala-Gln [extracellular] => ADP [cytosol] + Phosphate [cytosol] + H+ [cytosol] + Ala-Gln [cytosol] | several | 3.6.3.23, 3.A.1.5.- | 1590_._373_._peg_._2770 or 1590_._373_._peg_._2768 or 1590_._373_._peg_._2769 or (1590_._373_._peg_._1451 or 1590_._373_._peg_._1572 or 1590_._373_._peg_._2766 or 1590_._373_._peg_._788 or 1590_._373_._peg_._834 or 1590_._373_._peg_._835 or 1590_._373_._peg_._972) | -
Uracil permease | H+ [extracellular] + Uracil [extracellular] <=> H+ [cytosol] + Uracil [cytosol] | several | 2.A.40.-.- | 1590_._373_._peg_._2401 or 1590_._373_._peg_._3233 | -
ATP phosphohydrolase (polar-amino-acid-importing) | H2O [cytosol] + ATP [cytosol] + L-Glutamine [extracellular] => ADP [cytosol] + Phosphate [cytosol] + L-Glutamine [cytosol] + H+ [cytosol] | several | 3.6.3.21, 7.4.2.1 | 1590_._373_._peg_._2060 | -
Dipeptide transport via ABC system (met-ala) | H2O [cytosol] + ATP [cytosol] + met-L-ala-L [extracellular] => ADP [cytosol] + Phosphate [cytosol] + H+ [cytosol] + met-L-ala-L [cytosol] | several | 3.A.1.5.- | 1590_._373_._peg_._2770 or 1590_._373_._peg_._2768 or 1590_._373_._peg_._2769 or (1590_._373_._peg_._1451 or 1590_._373_._peg_._1572 or 1590_._373_._peg_._2766 or 1590_._373_._peg_._788 or 1590_._373_._peg_._834 or 1590_._373_._peg_._835 or 1590_._373_._peg_._972) | -
Dipeptide transport via ABC system (gly-asn) | H2O [cytosol] + ATP [cytosol] + gly-asn-L [extracellular] => ADP [cytosol] + Phosphate [cytosol] + H+ [cytosol] + gly-asn-L [cytosol] | several | 3.A.1.5.- | 1590_._373_._peg_._2770 or 1590_._373_._peg_._2768 or 1590_._373_._peg_._2769 or (1590_._373_._peg_._1451 or 1590_._373_._peg_._1572 or 1590_._373_._peg_._2766 or 1590_._373_._peg_._788 or 1590_._373_._peg_._834 or 1590_._373_._peg_._835 or 1590_._373_._peg_._972) | -
Potassium uptake | K+ [extracellular] <=> K+ [cytosol] | several | 1.A.1.-.- | 1590_._373_._peg_._2813 | -
oligopeptide-transporting ATPase | H2O [cytosol] + ATP [cytosol] + Ala-His [extracellular] => ADP [cytosol] + Phosphate [cytosol] + H+ [cytosol] + Ala-His [cytosol] | several | 3.6.3.23, 3.A.1.5.- | 1590_._373_._peg_._2770 or 1590_._373_._peg_._2768 or 1590_._373_._peg_._2769 or (1590_._373_._peg_._1451 or 1590_._373_._peg_._1572 or 1590_._373_._peg_._2766 or 1590_._373_._peg_._788 or 1590_._373_._peg_._834 or 1590_._373_._peg_._835 or 1590_._373_._peg_._972) | -
thiamine transport via ABC system | H2O [cytosol] + ATP [cytosol] + Thiamin [extracellular] => ADP [cytosol] + Phosphate [cytosol] + H+ [cytosol] + Thiamin [cytosol] | several | 7.6.2.p | 1590_._373_._peg_._850 and 1590_._373_._peg_._851 | -
CO2 transporter via diffusion | CO2 [extracellular] <=> CO2 [cytosol] | several | - | - | -
Pantothenate sodium symporter | PAN [extracellular] + Na+ [extracellular] => PAN [cytosol] + Na+ [cytosol] | several | - | - | -
NMN permease | Nicotinamide ribonucleotide [extracellular] => Nicotinamide ribonucleotide [cytosol] | several | - | - | -
NADH dehydrogenase (demethylmenaquinone-8 & 2.8 protons) | NAD [cytosol] + 2.8 H+ [extracellular] + 2-Demethylmenaquinol 8 [cytosol] => NADH [cytosol] + 3.8 H+ [cytosol] + 2-Demethylmenaquinone 8 [cytosol] | several | 1.6.5.3 | - | -
Octadecanoate transport via proton symport | H+ [extracellular] + ocdca [extracellular] => H+ [cytosol] + ocdca [cytosol] | several | - | - | -
folate transport via proton simport | H+ [extracellular] + Folate [extracellular] => H+ [cytosol] + Folate [cytosol] | several | - | - | -
Menaquinone transport | Menaquinone 7 [extracellular] => Menaquinone 7 [cytosol] | several | - | - | -
chlorideion transport out via diffusion | Cl- [extracellular] => Cl- [cytosol] | several | - | - | -
Heme transport via ABC system | H2O [cytosol] + ATP [cytosol] + Heme [extracellular] => ADP [cytosol] + Phosphate [cytosol] + Heme [cytosol] + H+ [cytosol] | several | - | - | -
spermidine transport via ABC system | H2O [cytosol] + ATP [cytosol] + Spermidine [extracellular] => ADP [cytosol] + Phosphate [cytosol] + H+ [cytosol] + Spermidine [cytosol] | several | 3.6.3.31 | - | -
sulfate transport in via proton symport | Sulfate [extracellular] + H+ [extracellular] => Sulfate [cytosol] + H+ [cytosol] | several | 2.A.53.-.- | - | -
ATP-dependent permease AUS1 | Lanosterol [extracellular] => Lanosterol [cytosol] | several | - | - | -
nonpolar-amino-acid-transporting ATPase | H2O [cytosol] + ATP [cytosol] + L-Valine [extracellular] => ADP [cytosol] + Phosphate [cytosol] + H+ [cytosol] + L-Valine [cytosol] | several | 3.6.3.22 | - | -
calcium transport in/out via proton antiporter | Ca2+ [extracellular] + H+ [cytosol] => Ca2+ [cytosol] + H+ [extracellular] | several | 2.A.19.-.- | - | -
nonpolar-amino-acid-transporting ATPase | H2O [cytosol] + ATP [cytosol] + L-Isoleucine [extracellular] => ADP [cytosol] + Phosphate [cytosol] + H+ [cytosol] + L-Isoleucine [cytosol] | several | 3.6.3.22 | - | -
Copper transport via ABC system | H2O [cytosol] + ATP [cytosol] + Cu2+ [extracellular] => ADP [cytosol] + Phosphate [cytosol] + Cu2+ [cytosol] + H+ [cytosol] | several | - | 1590_._373_._peg_._2409 or 1590_._373_._peg_._2437 or 1590_._373_._peg_._95 | -
Copper-transporting ATPase | H2O [cytosol] + ATP [cytosol] + Cu2+ [cytosol] => ADP [cytosol] + Phosphate [cytosol] + Cu2+ [extracellular] + H+ [cytosol] | several | 3.6.3.-, 3.6.3.4, 3.A.3.-.- | 1590_._373_._peg_._2409 or 1590_._373_._peg_._2437 or 1590_._373_._peg_._95 | -
Mg2+-importing ATPase | H2O [cytosol] + ATP [cytosol] + Mg [extracellular] => ADP [cytosol] + Phosphate [cytosol] + H+ [cytosol] + Mg [cytosol] | several | 3.6.3.2, 7.2.2.m | - | -
magnesium transport in/out via permease (no H+) | Mg [cytosol] <=> Mg [extracellular] | several | 1.A.35.-.- | 1590_._373_._peg_._437 | -

Subsystem: Transport